iEcun (maureencarey/paradigm): Glutathione metabolism
Organism: an organism or community that the file does not name
3 reactions.
The model file names no subsystems; reactions are grouped by the subsystem or pathway that their identifiers have in BiGG, VMH, KEGG or MetaCyc, so a group may be only a fragment of its pathway.

1. Glutathione hydralase (periplasmic), EC 3.4.19.13
   Reduced glutathione + H2O → Cys Gly + L-Glutamate  (cytoplasm)

2. Glutathione peridoxase, EC 1.11.1.9
   2 Reduced glutathione + Hydrogen peroxide → Oxidized glutathione + 2 H2O  (cytoplasm)

3. Glutathione peroxidase, EC 1.11.1.9
   2 Reduced glutathione + Hydrogen peroxide → Oxidized glutathione + 2 H2O  (extracellular)